Histidine metabolism in an organism or community that the file does not name
Subsystem of 1496.16373.PATRIC.KEGGprot.bhi (csbl/cdifficile_diet_interactions), a genome-scale metabolic model of an organism or community that the file does not name. It holds 14 reactions and 21 genes.
The model file names no subsystems; reactions are grouped by the subsystem or pathway that their identifiers have in BiGG, VMH, KEGG or MetaCyc, so a group may be only a fragment of its pathway.
The model names genes by KEGG entries, such as cdf:CD630_15470. These are probably homologs, not this organism's own genes.

1. Phosphoribosyladenosine Triphosphate:Pyrophosphate Phosphoribosyltransferase (rxn19213_c), EC 2.4.2.17
   ATP + PRPP -> Phosphoribosyl-ATP + PPi + H+  (cytosol)
   Genes: cdf:CD630_15470 or cdf:CD630_15480

2. Phosphoribosyl-Atp Pyrophosphatase (rxn19898_c), EC 3.6.1.31
   H2O + Phosphoribosyl-ATP -> Phosphoribosyl-AMP + PPi + 2 H+  (cytosol)
   Genes: cdf:CD630_15540

3. 1-(5-phospho-D-ribosyl)-AMP 1,6-hydrolase (rxn30697_c), EC 3.5.4.19
   H2O + Phosphoribosyl-AMP <-> phosphoribosylformiminoaicar-phosphate  (cytosol)
   Genes: cdf:CD630_15540

4. 1-(5-Phosphoribosyl)-5-[(5-Phosphoribosylamino)Methylideneamino]Imidazole-4-Carboxamide Ketol-Isomerase (rxn20608_c), EC 5.3.1.16
   phosphoribosylformiminoaicar-phosphate <-> phosphoribulosylformimino-AICAR-phosphate  (cytosol)
   Genes: cdf:CD630_15520

5. GLUTAMIDOTRANS-RXN (rxn19830_c), EC 2.4.2.-, 4.1.3.-, 4.3.2.10
   L-Glutamine + phosphoribulosylformimino-AICAR-phosphate -> L-Glutamate + H+ + D-erythro-imidazol-glycerol-phosphate + AICAR  (cytosol)
   Genes: cdf:CD630_15530 or cdf:CD630_15510

6. 5-Formiminotetrahydrofolate:L-glutamate N-formiminotransferase (rxn01641_c), EC 2.1.2.5
   5-Formiminotetrahydrofolate + L-Glutamate <-> N-Formimino-L-glutamate + Tetrahydrofolate  (cytosol)
   Genes: bbau:AEM51_01765

7. 5-Amino-2-oxopentanoate:2-oxoglutarate aminotransferase (rxn38148_c), EC 2.6.1.9
   L-Glutamate + imidazole acetol-phosphate <-> 2-Oxoglutarate + L-histidinol-phosphate  (cytosol)
   Genes: cdf:CD630_15490 or tep:TepRe1_2041 or cdf:CD630_22000

8. HISTIDPHOS-RXN (rxn30698_c), EC 3.1.3.15
   L-histidinol-phosphate + H2O -> L-Histidinol + Phosphate  (cytosol)
   Genes: cdf:CD630_21910 or pste:PSTEL_21570 or cdf:CD630_10690 or cdf:CD630_07370 or ert:EUR_24750 or meku:HUW50_06775

9. Histidinol dehydrogenase (rxn19896_c), EC 1.1.1.23
   NAD + L-Histidinol <-> NADH + H+ + L-Histidinal  (cytosol)
   Genes: cdf:CD630_15820

10. Histidinal dehydrogenase (rxn19892_c), EC 1.1.1.23
   L-Histidinal + H2O + NAD <-> L-Histidine + NADH + 2 H+  (cytosol)
   Genes: cdf:CD630_15820

11. D-erythro-1-(Imidazol-4-yl)glycerol 3-phosphate hydro-lyase (rxn30708_c), EC 4.2.1.19
   D-erythro-imidazol-glycerol-phosphate -> imidazole acetol-phosphate + H2O  (cytosol)
   Genes: cdf:CD630_15500

12. 4-imidazolone-5-propanoate amidohydrolase (rxn01642_c), EC 3.5.2.7
   4-Imidazolone-5-propanoate + H2O -> N-Formimino-L-glutamate  (cytosol)
   Genes: abi:Aboo_1291 or tpk:JO40_03860

13. Imidazole acetaldehyde:NAD+ oxidoreductase (rxn32516_c), EC 1.2.1.3
   Imidazole acetaldehyde + H2O + NAD <-> 4-Imidazoleacetate + NADH + 2 H+  (cytosol)
   Genes: cdf:CD630_22060

14. 4,5-Dihydro-4-oxo-5-imidazolepropanoate hydro-lyase (rxn02085_c), EC 4.2.1.49
   4-Imidazolone-5-propanoate <-> H2O + Urocanate  (cytosol)